Biosynthesis of secondary metabolites - Acinetobacter baumannii AYE (part 2 of 3)
KEGG pathway aby01110
Organism: Acinetobacter baumannii AYE (Prokaryotes > Bacteria > other Gammaproteobacteria > Acinetobacter)
Derived from the reference map by orthology, which does not show that the pathway is active here.

[C5 isoprenoid biosynthesis, non-mevalonate pathway (module M00096, partly present)]
Step 3: 2-C-Methyl-D-erythritol 4-phosphate <=> 4-(Cytidine 5'-diphospho)-2-C-methyl-D-erythritol. 2-C-Methyl-D-erythritol 4-phosphate + CTP <=> 4-(Cytidine 5'-diphospho)-2-C-methyl-D-erythritol + Diphosphate (R05633, EC 2.7.7.60). Catalysed by 2-C-methyl-D-erythritol 4-phosphate cytidylyltransferase: ispD (ABAYE1672).
Step 4: 4-(Cytidine 5'-diphospho)-2-C-methyl-D-erythritol <=> 2-Phospho-4-(cytidine 5'-diphospho)-2-C-methyl-D-erythritol. Reaction R05634. No gene is listed for this step.
Step 5: 2-Phospho-4-(cytidine 5'-diphospho)-2-C-methyl-D-erythritol <=> 2-C-Methyl-D-erythritol 2,4-cyclodiphosphate. 2-Phospho-4-(cytidine 5'-diphospho)-2-C-methyl-D-erythritol <=> 2-C-Methyl-D-erythritol 2,4-cyclodiphosphate + CMP (R05637, EC 4.6.1.12). Catalysed by 2-C-methyl-D-erythritol 2,4-cyclodiphosphate synthase: ispF (ABAYE1569).
Step 6: 2-C-Methyl-D-erythritol 2,4-cyclodiphosphate <=> 1-Hydroxy-2-methyl-2-butenyl 4-diphosphate. 2-C-Methyl-D-erythritol 2,4-cyclodiphosphate + 2 Reduced ferredoxin <=> 1-Hydroxy-2-methyl-2-butenyl 4-diphosphate + H2O + 2 Oxidized ferredoxin (R08689, EC 1.17.7.1). Catalysed by (E)-4-hydroxy-3-methylbut-2-enyl-diphosphate synthase: ispG (ABAYE3263). Alternatively: 1-Hydroxy-2-methyl-2-butenyl 4-diphosphate + H2O + Oxidized flavodoxin <=> 2-C-Methyl-D-erythritol 2,4-cyclodiphosphate + Reduced flavodoxin (R10859, EC 1.17.7.3). Catalysed by (E)-4-hydroxy-3-methylbut-2-enyl-diphosphate synthase: ispG.
Step 7: 1-Hydroxy-2-methyl-2-butenyl 4-diphosphate <=> Isopentenyl diphosphate. 1-Hydroxy-2-methyl-2-butenyl 4-diphosphate + 2 Reduced ferredoxin + 2 H+ <=> Isopentenyl diphosphate + 2 Oxidized ferredoxin + H2O (R05884, EC 1.17.7.4). Catalysed by 4-hydroxy-3-methylbut-2-en-1-yl diphosphate reductase: ispH (ABAYE0313).
Step 8: Isopentenyl diphosphate <=> Dimethylallyl diphosphate. Reaction R01123. No gene is listed for this step.

[Ornithine-ammonia cycle (module M00978, partly present)]
Step 1: Ammonia <=> L-Glutamine. ATP + L-Glutamate + Ammonia <=> ADP + Orthophosphate + L-Glutamine (R00253, EC 6.3.1.2). Catalysed by glutamine synthetase: glnA (ABAYE1126).
Step 2: L-Glutamine <=> Carbamoyl phosphate. 2 ATP + L-Glutamine + HCO3- + H2O <=> 2 ADP + Orthophosphate + L-Glutamate + Carbamoyl phosphate (R00575, EC 6.3.5.5). Catalysed by carbamoyl-phosphate synthase large subunit: carB (ABAYE0800); carbamoyl-phosphate synthase small subunit: carA (ABAYE0801).
Step 3: Carbamoyl phosphate <=> L-Citrulline. Carbamoyl phosphate + L-Ornithine <=> Orthophosphate + L-Citrulline (R01398, EC 2.1.3.3). Catalysed by ornithine carbamoyltransferase: argF (ABAYE1571).
Step 4: L-Citrulline <=> N-(L-Arginino)succinate. ATP + L-Citrulline + L-Aspartate <=> AMP + Diphosphate + N-(L-Arginino)succinate (R01954, EC 6.3.4.5). Catalysed by argininosuccinate synthase: argG (ABAYE2641).
Step 5: N-(L-Arginino)succinate <=> L-Arginine. N-(L-Arginino)succinate <=> Fumarate + L-Arginine (R01086, EC 4.3.2.1). Catalysed by argininosuccinate lyase: argH (ABAYE3511).
Step 6: L-Arginine <=> CO2 + Ammonia. Reaction R13308. No gene is listed for this step.

[Pantothenate biosynthesis, valine/L-aspartate => pantothenate (module M00119, partly present)]
Step 1: L-Valine <=> 3-Methyl-2-oxobutanoic acid. Reaction R01214 (ilvE), as in step 5 of module M00019.
Step 2: 3-Methyl-2-oxobutanoic acid <=> 2-Dehydropantoate. 5,10-Methylenetetrahydrofolate + 3-Methyl-2-oxobutanoic acid + H2O <=> Tetrahydrofolate + 2-Dehydropantoate (R01226, EC 2.1.2.11). Catalysed by 3-methyl-2-oxobutanoate hydroxymethyltransferase: panB (ABAYE3175).
Step 3: 2-Dehydropantoate <=> (R)-Pantoate. Reaction R02472. No gene is listed for this step.
Step 4: New starting compound: L-Aspartate <=> beta-Alanine. L-Aspartate <=> beta-Alanine + CO2 (R00489, EC 4.1.1.11). Catalysed by aspartate 1-decarboxylase: panD (ABAYE2984).
Step 5: (R)-Pantoate + beta-Alanine <=> Pantothenate. ATP + (R)-Pantoate + beta-Alanine <=> AMP + Diphosphate + Pantothenate (R02473, EC 6.3.2.1). Catalysed by pantoate--beta-alanine ligase: panC (ABAYE3174).

[C10-C20 isoprenoid biosynthesis, bacteria (module M00364, partly present)]
Step 1: Dimethylallyl diphosphate + Isopentenyl diphosphate <=> Geranyl diphosphate. Dimethylallyl diphosphate + Isopentenyl diphosphate <=> Diphosphate + Geranyl diphosphate (R01658, EC 2.5.1.1). Catalysed by farnesyl diphosphate synthase: ispA (ABAYE0722).
Step 2: Geranyl diphosphate + Isopentenyl diphosphate <=> trans,trans-Farnesyl diphosphate. Geranyl diphosphate + Isopentenyl diphosphate <=> Diphosphate + trans,trans-Farnesyl diphosphate (R02003, EC 2.5.1.10). Catalysed by farnesyl diphosphate synthase: ispA.
Step 3: trans,trans-Farnesyl diphosphate + Isopentenyl diphosphate <=> Geranylgeranyl diphosphate. Reaction R02061. No gene is listed for this step.

[Further reactions]
3-Oxo-OPC8-CoA <=> OPC6-CoA. OPC6-CoA + Acetyl-CoA <=> CoA + 3-Oxo-OPC8-CoA (R07891, EC 2.3.1.16). Catalysed by acetyl-CoA acyltransferase: fadA (ABAYE3471).
3-Oxo-OPC6-CoA <=> OPC4-CoA. OPC4-CoA + Acetyl-CoA <=> CoA + 3-Oxo-OPC6-CoA (R07895, EC 2.3.1.16). Catalysed by acetyl-CoA acyltransferase: fadA.
3-Oxo-OPC4-CoA <=> (+)-7-Isojasmonic acid CoA. (+)-7-Isojasmonic acid CoA + Acetyl-CoA <=> CoA + 3-Oxo-OPC4-CoA (R07899, EC 2.3.1.16). Catalysed by acetyl-CoA acyltransferase: fadA.
Acetyl-CoA <=> Acetoacetyl-CoA. 2 Acetyl-CoA <=> CoA + Acetoacetyl-CoA (R00238, EC 2.3.1.16, 2.3.1.9). Catalysed by acetyl-CoA C-acetyltransferase: putative thiolase (ABAYE0629), ABAYE0638, ABAYE1513, ABAYE1916; acetyl-CoA acyltransferase: fadA.
Chorismate <=> Isochorismate (R01717, EC 5.4.4.2). Catalysed by isochorismate synthase: basJ (ABAYE1104).
2-Phosphoglycolate <=> Glycolate. 2-Phosphoglycolate + H2O <=> Glycolate + Orthophosphate (R01334, EC 3.1.3.18). Catalysed by phosphoglycolate phosphatase: ABAYE0081, ABAYE2988, ABAYE3373, gph (ABAYE3498).
Hydrogen peroxide <=> Oxygen. 2 Hydrogen peroxide <=> Oxygen + 2 H2O (R00009, EC 1.11.1.6). Catalysed by catalase: katE (ABAYE2270), conserved hypothetical protein (ABAYE2342).
Glycine <=> L-Serine. 5,10-Methylenetetrahydrofolate + Glycine + H2O <=> Tetrahydrofolate + L-Serine (R00945, EC 2.1.2.1). Catalysed by glycine hydroxymethyltransferase: glyA (ABAYE1171).
Hydroxypyruvate <=> D-Glycerate. D-Glycerate + NAD+ <=> Hydroxypyruvate + NADH + H+ (R01388, EC 1.1.1.81). Catalysed by glyoxylate/hydroxypyruvate/2-ketogluconate reductase: tkrA (ABAYE1283).
Hydroxypyruvate <=> D-Glycerate. D-Glycerate + NADP+ <=> Hydroxypyruvate + NADPH + H+ (R01392, EC 1.1.1.79, 1.1.1.81). Catalysed by glyoxylate/hydroxypyruvate/2-ketogluconate reductase: tkrA.
Glycine <=> Ammonia. Glycine + Tetrahydrofolate + NAD+ <=> 5,10-Methylenetetrahydrofolate + Ammonia + CO2 + NADH + H+ (R01221, EC 1.4.1.27). Catalysed by dihydrolipoyl dehydrogenase: ABAYE0505, lpd (ABAYE0782), acoD (ABAYE1945); glycine cleavage system H protein: gcvH (ABAYE2103).
Demethylmenaquinol <=> Menaquinol. Demethylmenaquinol + S-Adenosyl-L-methionine <=> Menaquinol + S-Adenosyl-L-homocysteine (R09736, EC 2.1.1.163). Catalysed by demethylmenaquinone methyltransferase / 2-methoxy-6-polyprenyl-1,4-benzoquinol methylase: ubiE.
3,4-Dihydroxy-L-phenylalanine <=> 4,5-seco-Dopa. 3,4-Dihydroxy-L-phenylalanine + Oxygen <=> 4,5-seco-Dopa (R08836, EC 1.13.11.-). Catalysed by 4,5-DOPA dioxygenase extradiol: ABAYE2762.
D-Mannose 6-phosphate <=> D-Mannose 1-phosphate (R01818, EC 5.4.2.8). Catalysed by phosphomannomutase: manB (ABAYE3800); phosphomannomutase / phosphoglucomutase: algC (ABAYE2928).
L-Galactose <=> L-Galactono-1,4-lactone. L-Galactose + NAD+ <=> L-Galactono-1,4-lactone + NADH + H+ (R07675, EC 1.1.1.122). Catalysed by D-threo-aldose 1-dehydrogenase: putative oxidoreductase (ABAYE1312).
Anthraniloyl-CoA <=> 2-Methylquinolin-4-ol. Anthraniloyl-CoA + 2 Malonyl-CoA <=> 2-Methylquinolin-4-ol + 3 CO2 + 3 CoA (R12049, EC 2.3.1.-). Catalysed by acyl carrier protein: acpP (ABAYE2991).
Indoleglycerol phosphate <=> Indole. Indoleglycerol phosphate <=> Indole + D-Glyceraldehyde 3-phosphate (R02340, EC 4.2.1.20). Catalysed by tryptophan synthase alpha chain: trpA; tryptophan synthase beta chain: trpB.
L-Methionine <=> S-Adenosyl-L-methionine. Orthophosphate + Diphosphate + S-Adenosyl-L-methionine <=> ATP + L-Methionine + H2O (R00177, EC 2.5.1.6). Catalysed by S-adenosylmethionine synthetase: metK (ABAYE2118).
2-[(2-Aminoethylcarbamoyl)methyl]-2-hydroxybutanedioate <=> 2-[(L-Alanin-3-ylcarbamoyl)methyl]-3-(2-aminoethylcarbamoyl)-2-hydroxypropanoate. ATP + 2-[(2-Aminoethylcarbamoyl)methyl]-2-hydroxybutanedioate + L-2,3-Diaminopropanoate <=> AMP + Diphosphate + 2-[(L-Alanin-3-ylcarbamoyl)methyl]-3-(2-aminoethylcarbamoyl)-2-hydroxypropanoate (R12311, EC 6.3.2.55). Catalysed by 2-[(L-alanin-3-ylcarbamoyl)methyl]-3-(2-aminoethylcarbamoyl)-2-hydroxypropanoate/diaminobutyryl-citryl-ethanolamine synthase: ABAYE2005.
2-[(L-Alanin-3-ylcarbamoyl)methyl]-3-(2-aminoethylcarbamoyl)-2-hydroxypropanoate <=> Staphyloferrin B. ATP + 2-[(L-Alanin-3-ylcarbamoyl)methyl]-3-(2-aminoethylcarbamoyl)-2-hydroxypropanoate + 2-Oxoglutarate <=> AMP + Diphosphate + Staphyloferrin B (R12312, EC 6.3.2.56). Catalysed by staphyloferrin B/achromobactin synthase: conserved hypothetical protein (ABAYE2004).
L-Arogenate <=> L-Phenylalanine. L-Arogenate <=> L-Phenylalanine + H2O + CO2 (R00691, EC 4.2.1.51). Catalysed by chorismate mutase / prephenate dehydratase: pheA.
3-Dehydroshikimate <=> 3,4-Dihydroxybenzoate. 3-Dehydroshikimate <=> 3,4-Dihydroxybenzoate + H2O (R01627, EC 4.2.1.118). Catalysed by 3-dehydroshikimate dehydratase: quiC (ABAYE1683).
Cadaverine => N-Hydroxycadaverine. Cadaverine + FADH2 + Oxygen <=> N-Hydroxycadaverine + FAD + H2O (R13598, EC 1.14.13.-). Catalysed by putrescine/cadaverine/1,3-diaminopropane N-hydroxylase: ABAYE1094, ABAYE2007.
L-Glutamate + L-Cysteine => gamma-L-Glutamyl-L-cysteine. ATP + L-Glutamate + L-Cysteine <=> ADP + Orthophosphate + gamma-L-Glutamyl-L-cysteine (R00894, EC 6.3.2.2). Catalysed by glutamate---cysteine ligase: gshA (ABAYE0116).
trans,trans-Farnesyl diphosphate <=> di-trans,poly-cis-Undecaprenyl diphosphate. trans,trans-Farnesyl diphosphate + 8 Isopentenyl diphosphate <=> di-trans,poly-cis-Undecaprenyl diphosphate + 8 Diphosphate (R06447, EC 2.5.1.31). Catalysed by undecaprenyl diphosphate synthase: ispU (ABAYE1579).
trans,trans-Farnesyl diphosphate <=> all-trans-Octaprenyl diphosphate. trans,trans-Farnesyl diphosphate + 5 Isopentenyl diphosphate <=> all-trans-Octaprenyl diphosphate + 5 Diphosphate (R09248, EC 2.5.1.90). Catalysed by octaprenyl-diphosphate synthase: ispB (ABAYE0751).
Acyl-carrier protein + Malonyl-CoA <=> Malonyl-[acyl-carrier protein]. Malonyl-CoA + Acyl-carrier protein <=> CoA + Malonyl-[acyl-carrier protein] (R01626, EC 2.3.1.39). Catalysed by [acyl-carrier-protein] S-malonyltransferase: fabD (ABAYE2993).
Acetyl-CoA <=> Malonyl-CoA. ATP + Acetyl-CoA + HCO3- <=> ADP + Orthophosphate + Malonyl-CoA (R00742, EC 6.4.1.2). Catalysed by acetyl-CoA carboxylase, biotin carboxylase subunit: accC (ABAYE1537); acetyl-CoA carboxylase carboxyl transferase subunit alpha: accA (ABAYE3153); acetyl-CoA carboxylase carboxyl transferase subunit beta: accD (ABAYE0614); acetyl-CoA carboxylase biotin carboxyl carrier protein: accB (ABAYE1538); acetyl-CoA/propionyl-CoA/long-chain acyl-CoA carboxylase, biotin carboxylase, biotin carboxyl carrier protein: bccA (ABAYE2438).
Acetaldehyde <=> Acetate. Acetaldehyde + NAD+ + H2O <=> Acetate + NADH + H+ (R00710, EC 1.2.1.3). Catalysed by aldehyde dehydrogenase (NAD+): putative aldehyde dehydrogenase (ABAYE1066), ald1 (ABAYE1460).
Acetate <=> Acetyl-CoA. ATP + Acetate + CoA <=> AMP + Diphosphate + Acetyl-CoA (R00235, EC 6.2.1.1). Catalysed by acetyl-CoA synthetase: acs (ABAYE0179), ABAYE1413, ABAYE3766.
Propanoyl-CoA + Acetyl-CoA <=> 2-Methylacetoacetyl-CoA. Propanoyl-CoA + Acetyl-CoA <=> CoA + 2-Methylacetoacetyl-CoA (R00927, EC 2.3.1.16). Catalysed by acetyl-CoA acyltransferase: fadA.
Acetaldehyde <=> Acetate. Acetaldehyde + NADP+ + H2O <=> Acetate + NADPH + H+ (R00711, EC 1.2.1.-). Catalysed by aldehyde dehydrogenase: ald1.
Malonyl-CoA <=> Dodecanoyl-[acyl-carrier protein]. Malonyl-CoA + Acetyl-CoA <=> Dodecanoyl-[acyl-carrier protein] (R11671). Catalysed by 3-oxoacyl-[acyl-carrier protein] reductase: ABAYE1514, ABAYE1706, ABAYE2246, fabG (ABAYE2992); enoyl-[acyl-carrier protein] reductase I: fabI (ABAYE3250); [acyl-carrier-protein] S-malonyltransferase: fabD.
L-Aspartate <=> Oxaloacetate. L-Aspartate + 2-Oxoglutarate <=> Oxaloacetate + L-Glutamate (R00355, EC 2.6.1.1). Catalysed by aspartate aminotransferase: aspC.
Pyruvate <=> Phosphoenolpyruvate. ATP + Pyruvate + H2O <=> AMP + Phosphoenolpyruvate + Orthophosphate (R00199, EC 2.7.9.2). Catalysed by pyruvate, water dikinase: ppsA (ABAYE1391).
Pyruvate <=> Acetyl-CoA. Pyruvate + CoA + NAD+ <=> Acetyl-CoA + CO2 + NADH + H+ (R00209, EC 1.2.1.104). Catalysed by pyruvate dehydrogenase E1 component subunit alpha: acoA (ABAYE1948); pyruvate dehydrogenase E1 component subunit beta: acoB (ABAYE1947); pyruvate dehydrogenase E1 component: aceE (ABAYE0157); dihydrolipoyl dehydrogenase: ABAYE0505, lpd, acoD; pyruvate dehydrogenase E2 component (dihydrolipoyllysine-residue acetyltransferase): aceF (ABAYE0158), acoC (ABAYE1946).
Oxaloacetate <=> Phosphoenolpyruvate. GTP + Oxaloacetate <=> GDP + Phosphoenolpyruvate + CO2 (R00431, EC 4.1.1.32). Catalysed by phosphoenolpyruvate carboxykinase (GTP): pckG (ABAYE0818).
Oxaloacetate <=> Phosphoenolpyruvate. ITP + Oxaloacetate <=> IDP + Phosphoenolpyruvate + CO2 (R00726, EC 4.1.1.32). Catalysed by phosphoenolpyruvate carboxykinase (GTP): pckG.
Feruloyl-CoA <=> 4-Hydroxy-3-methoxyphenyl-beta-hydroxypropanoyl-CoA. Feruloyl-CoA + H2O <=> 4-Hydroxy-3-methoxyphenyl-beta-hydroxypropanoyl-CoA (R05772, EC 4.1.2.61). Catalysed by feruloyl-CoA hydratase/lyase: hcaA (ABAYE2628).
4-Hydroxy-3-methoxyphenyl-beta-hydroxypropanoyl-CoA <=> 4-Hydroxy-3-methoxy-benzaldehyde. 4-Hydroxy-3-methoxyphenyl-beta-hydroxypropanoyl-CoA <=> 4-Hydroxy-3-methoxy-benzaldehyde + Acetyl-CoA (R05773, EC 4.1.2.61). Catalysed by feruloyl-CoA hydratase/lyase: hcaA.
Sinapyl alcohol <=> Syringyl lignin (R03919, EC 1.11.1.21). Catalysed by catalase-peroxidase: katG (ABAYE3366).
Dopamine <=> 3,4-Dihydroxyphenylacetaldehyde. Dopamine + H2O + Oxygen <=> 3,4-Dihydroxyphenylacetaldehyde + Ammonia + Hydrogen peroxide (R04300, EC 1.4.3.21). Catalysed by primary-amine oxidase: tynA (ABAYE1710).
L-Tyrosine <=> 3-(4-Hydroxyphenyl)pyruvate. L-Tyrosine + 2-Oxoglutarate <=> 3-(4-Hydroxyphenyl)pyruvate + L-Glutamate (R00734, EC 2.6.1.1, 2.6.1.57, 2.6.1.9). Catalysed by aspartate aminotransferase: aspC; histidinol-phosphate aminotransferase: hisC; aromatic-amino-acid transaminase: tyrB.
Coniferyl alcohol <=> Guaiacyl lignin (R02596, EC 1.11.1.21). Catalysed by catalase-peroxidase: katG.
4-Coumaryl alcohol <=> p-Hydroxyphenyl lignin (R04007, EC 1.11.1.21). Catalysed by catalase-peroxidase: katG.
Dimethylallyl diphosphate <=> tRNA containing 6-isopentenyladenosine. Dimethylallyl diphosphate + tRNA adenine <=> Diphosphate + tRNA containing 6-isopentenyladenosine (R01122, EC 2.5.1.75). Catalysed by tRNA dimethylallyltransferase: miaA (ABAYE1448).
Dimethylallyl diphosphate <=> 1-Hydroxy-2-methyl-2-butenyl 4-diphosphate. Dimethylallyl diphosphate + 2 Oxidized ferredoxin + H2O <=> 1-Hydroxy-2-methyl-2-butenyl 4-diphosphate + 2 Reduced ferredoxin + 2 H+ (R08210, EC 1.17.7.4). Catalysed by 4-hydroxy-3-methylbut-2-en-1-yl diphosphate reductase: ispH.
Menaquinone <=> Menaquinol. Menaquinone + H+ + NADH <=> Menaquinol + NAD+ (R02964, EC 1.6.5.2). Catalysed by NAD(P)H dehydrogenase (quinone): ABAYE0712; NAD(P)H dehydrogenase (quinone): wrbA (ABAYE0455), ABAYE0761, ABAYE2971.
Isochorismate <=> (2S,3S)-2,3-Dihydro-2,3-dihydroxybenzoate. Isochorismate + H2O <=> (2S,3S)-2,3-Dihydro-2,3-dihydroxybenzoate + Pyruvate (R03037, EC 3.3.2.1). Catalysed by bifunctional isochorismate lyase / aryl carrier protein: basF (ABAYE1097), ABAYE1888.
(2S,3S)-2,3-Dihydro-2,3-dihydroxybenzoate <=> 2,3-Dihydroxybenzoate. (2S,3S)-2,3-Dihydro-2,3-dihydroxybenzoate + NAD+ <=> 2,3-Dihydroxybenzoate + NADH + H+ (R01505, EC 1.3.1.28). Catalysed by 2,3-dihydro-2,3-dihydroxybenzoate dehydrogenase: ABAYE1889.
2,3-Dihydroxybenzoate <=> Enterochelin. 6 ATP + 3 2,3-Dihydroxybenzoate + 3 L-Serine <=> Enterochelin + 6 AMP + 6 Diphosphate (R07644, EC 6.3.2.14). Catalysed by bifunctional isochorismate lyase / aryl carrier protein: basF, ABAYE1888; enterobactin synthetase component D / holo-[acyl-carrier protein] synthase: ABAYE1103; 2,3-dihydroxybenzoate---[aryl-carrier protein] ligase: basE (ABAYE1096).
Phylloquinol <=> Phylloquinone. Phylloquinone + NADH + H+ <=> Phylloquinol + NAD+ (R03816, EC 1.6.5.2). Catalysed by NAD(P)H dehydrogenase (quinone): ABAYE0712; NAD(P)H dehydrogenase (quinone): wrbA, ABAYE0761, ABAYE2971.
Diacetyl <=> (S)-Acetoin. Diacetyl + NADH + H+ <=> (S)-Acetoin + NAD+ (R09078, EC 1.1.1.304). Catalysed by meso-butanediol dehydrogenase / (S,S)-butanediol dehydrogenase / diacetyl reductase: budC (ABAYE1944).
L-Valine <=> 3-Methyl-2-oxobutanoic acid. L-Valine + Pyruvate <=> 3-Methyl-2-oxobutanoic acid + L-Alanine (R01215, EC 2.6.1.66). Catalysed by alanine-synthesizing transaminase: ABAYE2186.
L-Histidine <=> Histamine. L-Histidine <=> Histamine + CO2 (R01167, EC 4.1.1.22). Catalysed by histidine decarboxylase: hdc (ABAYE1098).
2-Oxoglutarate <=> Succinyl-CoA. 2-Oxoglutarate + CoA + NAD+ <=> Succinyl-CoA + CO2 + NADH + H+ (R08549, EC 1.2.1.105). Catalysed by 2-oxoglutarate dehydrogenase E1 component: sucA (ABAYE0780); dihydrolipoyl dehydrogenase: ABAYE0505, lpd, acoD; 2-oxoglutarate dehydrogenase E2 component (dihydrolipoamide succinyltransferase): sucB (ABAYE0781).
L-Glutamate <=> 2-Oxoglutarate. 2 L-Glutamate + NADP+ <=> L-Glutamine + 2-Oxoglutarate + NADPH + H+ (R00114, EC 1.4.1.13). Catalysed by glutamate synthase (NADPH) large chain: gltB (ABAYE0298); glutamate synthase (NADPH) small chain: gltD (ABAYE0299).
L-Glutamate <=> L-Glutamyl 5-phosphate. ATP + L-Glutamate <=> ADP + L-Glutamyl 5-phosphate (R00239, EC 2.7.2.11). Catalysed by glutamate 5-kinase: proB (ABAYE0962).
L-Glutamate <=> N-Acetyl-L-glutamate. Acetyl-CoA + L-Glutamate <=> CoA + N-Acetyl-L-glutamate (R00259, EC 2.3.1.1). Catalysed by glutamate N-acetyltransferase / amino-acid N-acetyltransferase: argJ (ABAYE3105); amino-acid N-acetyltransferase: argA (ABAYE3839).
N-Acetyl-L-glutamate <=> N-Acetyl-L-glutamate 5-phosphate. ATP + N-Acetyl-L-glutamate <=> ADP + N-Acetyl-L-glutamate 5-phosphate (R02649, EC 2.7.2.8). Catalysed by acetylglutamate kinase: argB (ABAYE2927).
L-Glutamate + L-Aspartate 4-semialdehyde <=> 2-Oxoglutarate + L-2,4-Diaminobutanoate (R06977, EC 2.6.1.76). Catalysed by diaminobutyrate-2-oxoglutarate transaminase: dat (ABAYE1026).
Links L-2,4-Diaminobutanoate and 1,3-Diaminopropane. L-2,4-Diaminobutanoate <=> 1,3-Diaminopropane + CO2 (R07650, EC 4.1.1.86). Catalysed by L-2,4-diaminobutyrate decarboxylase: ddc (ABAYE1027).
Uroporphyrinogen I <=> Coproporphyrinogen I. Uroporphyrinogen I <=> Coproporphyrinogen I + 4 CO2 (R04972, EC 4.1.1.37). Catalysed by uroporphyrinogen decarboxylase: hemE.
Heme <=> Heme O. Heme + H2O + trans,trans-Farnesyl diphosphate <=> Heme O + Diphosphate (R07411, EC 2.5.1.141). Catalysed by heme o synthase: cyoE (ABAYE1385).
3-Phospho-D-glycerate <=> 3-Phospho-D-glyceroyl phosphate. ATP + 3-Phospho-D-glycerate <=> ADP + 3-Phospho-D-glyceroyl phosphate (R01512, EC 2.7.2.3). Catalysed by phosphoglycerate kinase: pgk (ABAYE2090).
3-Phospho-D-glycerate <=> 3-Phosphonooxypyruvate. 3-Phospho-D-glycerate + NAD+ <=> 3-Phosphonooxypyruvate + NADH + H+ (R01513, EC 1.1.1.95). Catalysed by D-3-phosphoglycerate dehydrogenase / 2-oxoglutarate reductase: serA (ABAYE0332).
L-Serine <=> Pyruvate. L-Serine <=> Pyruvate + Ammonia (R00220, EC 4.3.1.17, 4.3.1.19). Catalysed by L-serine dehydratase: sdaA (ABAYE2377); threonine dehydratase: tdcB (ABAYE0691), ilvA (ABAYE1649).
L-Serine <=> O-Phospho-L-serine. O-Phospho-L-serine + H2O <=> L-Serine + Orthophosphate (R00582, EC 3.1.3.3). Catalysed by phosphoserine phosphatase: serB (ABAYE0098); phosphoserine / homoserine phosphotransferase: ABAYE0710.
O-Phospho-L-serine <=> 3-Phosphonooxypyruvate. O-Phospho-L-serine + 2-Oxoglutarate <=> 3-Phosphonooxypyruvate + L-Glutamate (R04173, EC 2.6.1.52). Catalysed by phosphoserine aminotransferase: serC (ABAYE0877).
L-Cystathionine <=> L-Homocysteine. L-Cystathionine + H2O <=> L-Homocysteine + Ammonia + Pyruvate (R01286, EC 4.4.1.13). Catalysed by cysteine-S-conjugate beta-lyase: ABAYE0405.
L-Homocysteine <=> L-Methionine. 5-Methyltetrahydrofolate + L-Homocysteine <=> Tetrahydrofolate + L-Methionine (R00946, EC 2.1.1.13). Catalysed by 5-methyltetrahydrofolate--homocysteine methyltransferase: metH (ABAYE2822).
2-(2'-Methylthio)ethylmalic acid <=> 3-(2'-Methylthio)ethylmalic acid (R08620, EC 4.2.1.170). Catalysed by 3-isopropylmalate/(R)-2-methylmalate dehydratase large subunit: leuC.
2-Oxo-5-methylthiopentanoic acid <=> Homomethionine. 2-Oxo-5-methylthiopentanoic acid + L-Amino acid <=> Homomethionine + 2-Oxo acid (R08622, EC 2.6.1.-). Catalysed by branched-chain amino acid aminotransferase: ilvE.
L-Homocysteine <=> L-Methionine. 5-Methyltetrahydropteroyltri-L-glutamate + L-Homocysteine <=> Tetrahydropteroyltri-L-glutamate + L-Methionine (R04405, EC 2.1.1.14). Catalysed by 5-methyltetrahydropteroyltriglutamate--homocysteine methyltransferase: metE (ABAYE3079).
D-Glycerate <=> 2-Phospho-D-glycerate. D-Glycerate + ATP <=> 2-Phospho-D-glycerate + ADP (R08572, EC 2.7.1.165). Catalysed by glycerate 2-kinase: ABAYE0849.
2-Phospho-D-glycerate <=> Phosphoenolpyruvate. 2-Phospho-D-glycerate <=> Phosphoenolpyruvate + H2O (R00658, EC 4.2.1.11). Catalysed by enolase 1/2/3: eno (ABAYE1669).
2-Phospho-D-glycerate <=> 3-Phospho-D-glycerate (R01518, EC 5.4.2.12). Catalysed by 2,3-bisphosphoglycerate-independent phosphoglycerate mutase: gpmI (ABAYE3537).
Ammonia <=> L-Glutamine. L-Glutamine + H2O <=> L-Glutamate + Ammonia (R00256, EC 3.5.1.2, 3.5.1.38, 6.3.5.5). Catalysed by glutaminase: ABAYE2832; carbamoyl-phosphate synthase large subunit: carB; carbamoyl-phosphate synthase small subunit: carA; glutamin-(asparagin-)ase: aspQ (ABAYE2188).
L-Proline <=> (S)-1-Pyrroline-5-carboxylate. L-Proline + NAD+ <=> (S)-1-Pyrroline-5-carboxylate + NADH + H+ (R01248, EC 1.5.1.2). Catalysed by pyrroline-5-carboxylate reductase: ABAYE2533, proC (ABAYE3151).
L-Proline <=> (S)-1-Pyrroline-5-carboxylate. L-Proline + NADP+ <=> (S)-1-Pyrroline-5-carboxylate + NADPH + H+ (R01251, EC 1.5.1.2). Catalysed by pyrroline-5-carboxylate reductase: ABAYE2533, proC.
L-Proline <=> (S)-1-Pyrroline-5-carboxylate. L-Proline + Quinone <=> (S)-1-Pyrroline-5-carboxylate + Hydroquinone (R01253, EC 1.5.5.2). Catalysed by RHH-type transcriptional regulator, proline utilization regulon repressor / proline dehydrogenase / delta 1-pyrroline-5-carboxylate dehydrogenase: putA (ABAYE2108).
ATP + Glycerol <=> ADP + sn-Glycerol 3-phosphate (R00847, EC 2.7.1.30). Catalysed by glycerol kinase: glpk (ABAYE0816).
Links D-Glyceraldehyde and D-Glycerate. D-Glyceraldehyde + NAD+ + H2O <=> D-Glycerate + NADH + H+ (R01752, EC 1.2.1.3). Catalysed by aldehyde dehydrogenase (NAD+): putative aldehyde dehydrogenase, ald1.
Links Triacylglycerol and 1,2-Diacyl-sn-glycerol. Triacylglycerol + H2O <=> 1,2-Diacyl-sn-glycerol + Fatty acid (R02250, EC 3.1.1.3). Catalysed by triacylglycerol lipase: ABAYE0325.
CDP-diacylglycerol <=> Phosphatidylserine. CDP-diacylglycerol + L-Serine <=> CMP + Phosphatidylserine (R01800, EC 2.7.8.8). Catalysed by CDP-diacylglycerol---serine O-phosphatidyltransferase: pssA (ABAYE0470).
Phosphatidylserine <=> Phosphatidylethanolamine. Phosphatidylserine <=> Phosphatidylethanolamine + CO2 (R02055, EC 4.1.1.65). Catalysed by phosphatidylserine decarboxylase: psd (ABAYE0104).
Phosphatidate <=> CDP-diacylglycerol. CTP + Phosphatidate <=> Diphosphate + CDP-diacylglycerol (R01799, EC 2.7.7.41). Catalysed by phosphatidate cytidylyltransferase: cdsA (ABAYE1580).
Phosphatidylcholine <=> 1,2-Diacyl-sn-glycerol. Phosphatidylcholine + H2O <=> 1,2-Diacyl-sn-glycerol + Choline phosphate (R01312, EC 3.1.4.3). Catalysed by phospholipase C: plc (ABAYE1520), plc (ABAYE3825).
1,2-Diacyl-sn-glycerol <=> Phosphatidate. ATP + 1,2-Diacyl-sn-glycerol <=> ADP + Phosphatidate (R02240, EC 2.7.1.107). Catalysed by diacylglycerol kinase (ATP): dgkA (ABAYE0824).
